Biosynthesis of cofactors - Francisella tularensis subsp. tularensis SCHU S4 NR-28534
KEGG pathway ftq01240
Organism: Francisella tularensis subsp. tularensis SCHU S4 NR-28534 (Prokaryotes > Bacteria > other Gammaproteobacteria > Francisella)
Genes are placed on KEGG's reference pathway by orthology. The organism may not use every step.
Class: Pathway map

Pimeloyl-ACP biosynthesis, BioC-BioH pathway, malonyl-ACP => pimeloyl-ACP (module M00572, complete in this genome):
1. Malonyl-[acyl-carrier protein] => Malonyl-[acp] methyl ester. S-Adenosyl-L-methionine + Malonyl-[acyl-carrier protein] <=> S-Adenosyl-L-homocysteine + Malonyl-[acp] methyl ester (R09543, EC 2.1.1.197). Catalysed by malonyl-CoA O-methyltransferase: RO31_1074, RO31_1522.
2. Malonyl-[acp] methyl ester => 3-Ketoglutaryl-[acp] methyl ester. Malonyl-[acp] methyl ester + Malonyl-[acyl-carrier protein] <=> 3-Ketoglutaryl-[acp] methyl ester + CO2 + Acyl-carrier protein (R10115, EC 2.3.1.179). Catalysed by 3-oxoacyl-[acyl-carrier-protein] synthase II: fabF (RO31_1610).
3. 3-Ketoglutaryl-[acp] methyl ester => 3-Hydroxyglutaryl-[acp] methyl ester. 3-Ketoglutaryl-[acp] methyl ester + NADPH + H+ <=> 3-Hydroxyglutaryl-[acp] methyl ester + NADP+ (R10116, EC 1.1.1.100). Catalysed by 3-oxoacyl-[acyl-carrier protein] reductase: RO31_1102, fabG (RO31_1608).
4. 3-Hydroxyglutaryl-[acp] methyl ester => Enoylglutaryl-[acp] methyl ester. 3-Hydroxyglutaryl-[acp] methyl ester <=> Enoylglutaryl-[acp] methyl ester + H2O (R10117, EC 4.2.1.59). Catalysed by 3-hydroxyacyl-[acyl-carrier-protein] dehydratase: fabZ (RO31_1845).
5. Enoylglutaryl-[acp] methyl ester => Glutaryl-[acp] methyl ester. Enoylglutaryl-[acp] methyl ester + NADPH + H+ <=> Glutaryl-[acp] methyl ester + NADP+ (R10118, EC 1.3.1.10). Catalysed by enoyl-[acyl-carrier protein] reductase I: RO31_0899.
6. Glutaryl-[acp] methyl ester => 3-Ketopimeloyl-[acp] methyl ester. Glutaryl-[acp] methyl ester + Malonyl-[acyl-carrier protein] <=> 3-Ketopimeloyl-[acp] methyl ester + CO2 + Acyl-carrier protein (R10119, EC 2.3.1.179). Catalysed by 3-oxoacyl-[acyl-carrier-protein] synthase II: fabF.
7. 3-Ketopimeloyl-[acp] methyl ester => 3-Hydroxypimeloyl-[acp] methyl ester. 3-Ketopimeloyl-[acp] methyl ester + NADPH + H+ <=> 3-Hydroxypimeloyl-[acp] methyl ester + NADP+ (R10120, EC 1.1.1.100). Catalysed by 3-oxoacyl-[acyl-carrier protein] reductase: RO31_1102, fabG.
8. 3-Hydroxypimeloyl-[acp] methyl ester => Enoylpimeloyl-[acp] methyl ester. 3-Hydroxypimeloyl-[acp] methyl ester <=> Enoylpimeloyl-[acp] methyl ester + H2O (R10121, EC 4.2.1.59). Catalysed by 3-hydroxyacyl-[acyl-carrier-protein] dehydratase: fabZ.
9. Enoylpimeloyl-[acp] methyl ester => Pimeloyl-[acyl-carrier protein] methyl ester. Enoylpimeloyl-[acp] methyl ester + NADPH + H+ <=> Pimeloyl-[acyl-carrier protein] methyl ester + NADP+ (R10122, EC 1.3.1.10). Catalysed by enoyl-[acyl-carrier protein] reductase I: RO31_0899.
10. Pimeloyl-[acyl-carrier protein] methyl ester => Pimeloyl-[acyl-carrier protein]. Pimeloyl-[acyl-carrier protein] methyl ester + H2O <=> Pimeloyl-[acyl-carrier protein] + Methanol (R09725, EC 3.1.1.85). Catalysed by pimeloyl-[acyl-carrier protein] methyl ester esterase: RO31_1081.

Pyrimidine ribonucleotide biosynthesis, UMP => UDP/UTP,CDP/CTP (module M00052, complete in this genome):
1. UMP <=> UDP. ATP + UMP <=> ADP + UDP (R00158, EC 2.7.4.22). Catalysed by uridylate kinase: pyrH (RO31_0355).
2. UDP <=> UTP. ATP + UDP <=> ADP + UTP (R00156, EC 2.7.4.6). Catalysed by nucleoside-diphosphate kinase: RO31_0401.
3. UTP => CTP. ATP + UTP + Ammonia <=> ADP + Orthophosphate + CTP (R00571, EC 6.3.4.2). Catalysed by CTP synthase: pyrG (RO31_0400). Alternatively: ATP + UTP + L-Glutamine + H2O <=> ADP + Orthophosphate + CTP + L-Glutamate (R00573, EC 6.3.4.2). Catalysed by CTP synthase: pyrG.
4. CTP <=> CDP. ATP + CDP <=> ADP + CTP (R00570, EC 2.7.4.6). Catalysed by nucleoside-diphosphate kinase: RO31_0401.

Coenzyme A biosynthesis, pantothenate => CoA (module M00120, complete in this genome):
1. Pantothenate => D-4'-Phosphopantothenate. ATP + Pantothenate <=> ADP + D-4'-Phosphopantothenate (R03018, EC 2.7.1.33). Catalysed by type III pantothenate kinase: RO31_0126, RO31_1628.
2. D-4'-Phosphopantothenate => (R)-4'-Phosphopantothenoyl-L-cysteine. CTP + D-4'-Phosphopantothenate + L-Cysteine <=> CMP + Diphosphate + (R)-4'-Phosphopantothenoyl-L-cysteine (R04231, EC 6.3.2.5). Catalysed by phosphopantothenoylcysteine decarboxylase / phosphopantothenate---cysteine ligase: coaBC (RO31_1334).
3. (R)-4'-Phosphopantothenoyl-L-cysteine => Pantetheine 4'-phosphate. (R)-4'-Phosphopantothenoyl-L-cysteine <=> Pantetheine 4'-phosphate + CO2 (R03269, EC 4.1.1.36). Catalysed by phosphopantothenoylcysteine decarboxylase / phosphopantothenate---cysteine ligase: coaBC.
4. Pantetheine 4'-phosphate => Dephospho-CoA. ATP + Pantetheine 4'-phosphate <=> Diphosphate + Dephospho-CoA (R03035, EC 2.7.7.3). Catalysed by pantetheine-phosphate adenylyltransferase: coaD (RO31_0665).
5. Dephospho-CoA => CoA. ATP + Dephospho-CoA <=> ADP + CoA (R00130, EC 2.7.1.24). Catalysed by dephospho-CoA kinase: coaE (RO31_1745).

Biotin biosynthesis, pimeloyl-ACP/CoA => biotin (module M00123, complete in this genome):
1. Pimeloyl-[acyl-carrier protein] => 8-Amino-7-oxononanoate. Pimeloyl-[acyl-carrier protein] + L-Alanine <=> 8-Amino-7-oxononanoate + Acyl-carrier protein + CO2 (R10124, EC 2.3.1.47). Catalysed by 8-amino-7-oxononanoate synthase: RO31_1075.
2. New starting compound: Pimeloyl-CoA => 8-Amino-7-oxononanoate. Pimeloyl-CoA + L-Alanine <=> 8-Amino-7-oxononanoate + CoA + CO2 (R03210, EC 2.3.1.47). Catalysed by 8-amino-7-oxononanoate synthase: RO31_1075.
3. 8-Amino-7-oxononanoate => 7,8-Diaminononanoate. S-Adenosyl-L-methionine + 8-Amino-7-oxononanoate <=> S-Adenosyl-4-methylthio-2-oxobutanoate + 7,8-Diaminononanoate (R03231, EC 2.6.1.62). Catalysed by adenosylmethionine---8-amino-7-oxononanoate aminotransferase: bioA (RO31_1077).
4. 7,8-Diaminononanoate => Dethiobiotin. ATP + 7,8-Diaminononanoate + CO2 <=> ADP + Orthophosphate + Dethiobiotin (R03182, EC 6.3.3.3). Catalysed by dethiobiotin synthetase: bioD (RO31_1073).
5. Dethiobiotin => Biotin. Dethiobiotin + Sulfur donor + 2 S-Adenosyl-L-methionine + 2 e- + 2 H+ <=> Biotin + 2 L-Methionine + 2 5'-Deoxyadenosine (R01078, EC 2.8.1.6). Catalysed by biotin synthase: bioB (RO31_1076).

Adenine ribonucleotide biosynthesis, IMP => ADP,ATP (module M00049, complete in this genome):
1. IMP => N6-(1,2-Dicarboxyethyl)-AMP. GTP + IMP + L-Aspartate <=> GDP + Orthophosphate + N6-(1,2-Dicarboxyethyl)-AMP (R01135, EC 6.3.4.4). Catalysed by adenylosuccinate synthase: purA (RO31_0234).
2. N6-(1,2-Dicarboxyethyl)-AMP => AMP. N6-(1,2-Dicarboxyethyl)-AMP <=> Fumarate + AMP (R01083, EC 4.3.2.2). Catalysed by adenylosuccinate lyase: purB (RO31_0018).
3. AMP => ADP. ATP + AMP <=> 2 ADP (R00127, EC 2.7.4.3). Catalysed by adenylate kinase: adk (RO31_1348).
4. ADP => ATP. ATP + NDP <=> ADP + Nucleoside triphosphate (R00331, EC 2.7.4.6). Catalysed by nucleoside-diphosphate kinase: RO31_0401.

Lipoic acid biosynthesis, plants and bacteria, octanoyl-ACP => dihydrolipoyl-E2/H (module M00881, complete in this genome):
1. Octanoyl-[acp] => [Lipoyl-carrier protein E2]-N6-octanoyl-L-lysine. Octanoyl-[acp] + Lipoyl-carrier protein E2 <=> [Lipoyl-carrier protein E2]-N6-octanoyl-L-lysine + Acyl-carrier protein (R12427, EC 2.3.1.181). Catalysed by lipoyl(octanoyl) transferase: lipB (RO31_1188).
2. [Lipoyl-carrier protein E2]-N6-octanoyl-L-lysine => Enzyme N6-(dihydrolipoyl)lysine. [Lipoyl-carrier protein E2]-N6-octanoyl-L-lysine + [Fe-S] cluster scaffold protein carrying a [4Fe-4S]2+ cluster + 2 S-Adenosyl-L-methionine + 2 Reduced [2Fe-2S] ferredoxin + 8 H+ <=> Enzyme N6-(dihydrolipoyl)lysine + [Fe-S] cluster scaffold protein + 2 Hydrogen sulfide + 4 Fe2+ + 2 L-Methionine + 2 5'-Deoxyadenosine + 2 Oxidized [2Fe-2S] ferredoxin (R12423, EC 2.8.1.8). Catalysed by lipoyl synthase: lipA (RO31_0746).
3. From the substrate of step 1: Octanoyl-[acp] => [Glycine cleavage system H]-N6-octanoyl-L-lysine. Octanoyl-[acp] + Glycine cleavage system H <=> [Glycine cleavage system H]-N6-octanoyl-L-lysine + Acyl-carrier protein (R12428, EC 2.3.1.181). Catalysed by lipoyl(octanoyl) transferase: lipB.
4. [Glycine cleavage system H]-N6-octanoyl-L-lysine => Dihydrolipoylprotein. [Glycine cleavage system H]-N6-octanoyl-L-lysine + [Fe-S] cluster scaffold protein carrying a [4Fe-4S]2+ cluster + 2 S-Adenosyl-L-methionine + 2 Reduced [2Fe-2S] ferredoxin + 8 H+ <=> Dihydrolipoylprotein + [Fe-S] cluster scaffold protein + 2 Hydrogen sulfide + 4 Fe2+ + 2 L-Methionine + 2 5'-Deoxyadenosine + 2 Oxidized [2Fe-2S] ferredoxin (R12424, EC 2.8.1.8). Catalysed by lipoyl synthase: lipA.

Glutathione biosynthesis, glutamate => glutathione (module M00118, complete in this genome):
1. L-Glutamate => gamma-L-Glutamyl-L-cysteine. ATP + L-Glutamate + L-Cysteine <=> ADP + Orthophosphate + gamma-L-Glutamyl-L-cysteine (R00894, EC 6.3.2.2). Catalysed by glutamate---cysteine ligase: RO31_0408.
2. gamma-L-Glutamyl-L-cysteine => Glutathione. ATP + gamma-L-Glutamyl-L-cysteine + Glycine <=> ADP + Orthophosphate + Glutathione (R00497, EC 6.3.2.3). Catalysed by glutathione synthase: gshB (RO31_1064).

Heme biosynthesis, plants and bacteria, glutamate => heme (module M00121, partly present):
1. L-Glutamate => L-Glutamyl-tRNA(Glu). tRNA(Glu) + L-Glutamate + ATP <=> L-Glutamyl-tRNA(Glu) + Diphosphate + AMP (R05578, EC 6.1.1.17). Catalysed by glutamyl-tRNA synthetase: gltX (RO31_0346).
2. L-Glutamyl-tRNA(Glu) => (S)-4-Amino-5-oxopentanoate. L-Glutamyl-tRNA(Glu) + NADPH + H+ <=> (S)-4-Amino-5-oxopentanoate + tRNA(Glu) + NADP+ (R04109, EC 1.2.1.70). Catalysed by glutamyl-tRNA reductase: hemA (RO31_0191).
3. (S)-4-Amino-5-oxopentanoate => 5-Aminolevulinate. 5-Aminolevulinate <=> (S)-4-Amino-5-oxopentanoate (R02272, EC 5.4.3.8). Catalysed by glutamate-1-semialdehyde 2,1-aminomutase: hemL (RO31_1065).
4. 5-Aminolevulinate => Porphobilinogen. 2 5-Aminolevulinate <=> Porphobilinogen + 2 H2O (R00036, EC 4.2.1.24). Catalysed by porphobilinogen synthase: RO31_0522.
5. Porphobilinogen => Hydroxymethylbilane. 4 Porphobilinogen + H2O <=> Hydroxymethylbilane + 4 Ammonia (R00084, EC 2.5.1.61). Catalysed by hydroxymethylbilane synthase: hemC (RO31_0295).
6. Hydroxymethylbilane => Uroporphyrinogen III. Hydroxymethylbilane <=> Uroporphyrinogen III + H2O (R03165, EC 4.2.1.75). Catalysed by uroporphyrinogen-III synthase: RO31_1648.
7. Uroporphyrinogen III => Coproporphyrinogen III. Uroporphyrinogen III <=> Coproporphyrinogen III + 4 CO2 (R03197, EC 4.1.1.37). Catalysed by uroporphyrinogen decarboxylase: hemE (RO31_0051).
8. Coproporphyrinogen III => Protoporphyrinogen IX. Coproporphyrinogen III + Oxygen <=> Protoporphyrinogen IX + 2 CO2 + 2 H2O (R03220, EC 1.3.3.3). Catalysed by coproporphyrinogen III oxidase: RO31_1227.
9. Protoporphyrinogen IX => Protoporphyrin. Reaction R03222 or R09489 or R12605. No gene is listed for this step.
10. Protoporphyrin => Heme. Protoporphyrin + Fe2+ <=> Heme + 2 H+ (R00310, EC 4.98.1.1). Catalysed by protoporphyrin/coproporphyrin ferrochelatase: hemH (RO31_1319).

Riboflavin biosynthesis, plants and bacteria, GTP => riboflavin/FMN/FAD (module M00125, partly present):
1. GTP => 2,5-Diamino-6-(5-phospho-D-ribosylamino)pyrimidin-4(3H)-one. GTP + 4 H2O <=> Formate + 2,5-Diamino-6-(5-phospho-D-ribosylamino)pyrimidin-4(3H)-one + 2 Orthophosphate (R00425, EC 3.5.4.25). Catalysed by 3,4-dihydroxy 2-butanone 4-phosphate synthase / GTP cyclohydrolase II: ribB (RO31_1972).
2. 2,5-Diamino-6-(5-phospho-D-ribosylamino)pyrimidin-4(3H)-one => 5-Amino-6-(5'-phosphoribosylamino)uracil. 2,5-Diamino-6-(5-phospho-D-ribosylamino)pyrimidin-4(3H)-one + H2O <=> 5-Amino-6-(5'-phosphoribosylamino)uracil + Ammonia (R03459, EC 3.5.4.26). Catalysed by diaminohydroxyphosphoribosylaminopyrimidine deaminase / 5-amino-6-(5-phosphoribosylamino)uracil reductase: ribD (RO31_1970).
3. 5-Amino-6-(5'-phosphoribosylamino)uracil => 5-Amino-6-(5'-phospho-D-ribitylamino)uracil. 5-Amino-6-(5'-phospho-D-ribitylamino)uracil + NADP+ <=> 5-Amino-6-(5'-phosphoribosylamino)uracil + NADPH + H+ (R03458, EC 1.1.1.193). Catalysed by diaminohydroxyphosphoribosylaminopyrimidine deaminase / 5-amino-6-(5-phosphoribosylamino)uracil reductase: ribD.
4. 5-Amino-6-(5'-phospho-D-ribitylamino)uracil => 5-Amino-6-(1-D-ribitylamino)uracil. Reaction R07280. No gene is listed for this step.
5. New starting compound: D-Ribulose 5-phosphate => L-3,4-Dihydroxybutan-2-one 4-phosphate. D-Ribulose 5-phosphate <=> L-3,4-Dihydroxybutan-2-one 4-phosphate + Formate (R07281, EC 4.1.99.12). Catalysed by 3,4-dihydroxy 2-butanone 4-phosphate synthase / GTP cyclohydrolase II: ribB.
6. 5-Amino-6-(1-D-ribitylamino)uracil + L-3,4-Dihydroxybutan-2-one 4-phosphate => 6,7-Dimethyl-8-(D-ribityl)lumazine. 5-Amino-6-(1-D-ribitylamino)uracil + L-3,4-Dihydroxybutan-2-one 4-phosphate <=> 6,7-Dimethyl-8-(D-ribityl)lumazine + 2 H2O + Orthophosphate (R04457, EC 2.5.1.78). Catalysed by 6,7-dimethyl-8-ribityllumazine synthase: ribH (RO31_1973).
7. 6,7-Dimethyl-8-(D-ribityl)lumazine => Riboflavin. 2 6,7-Dimethyl-8-(D-ribityl)lumazine <=> Riboflavin + 5-Amino-6-(1-D-ribitylamino)uracil (R00066, EC 2.5.1.9). Catalysed by riboflavin synthase: ribE (RO31_1971).
8. Riboflavin => FMN. ATP + Riboflavin <=> ADP + FMN (R00549, EC 2.7.1.26). Catalysed by riboflavin kinase / FMN adenylyltransferase: ribF (RO31_1052).
9. FMN => FAD. ATP + FMN <=> Diphosphate + FAD (R00161, EC 2.7.7.2). Catalysed by riboflavin kinase / FMN adenylyltransferase: ribF.

Ubiquinone biosynthesis, prokaryotes, chorismate (+ polyprenyl-PP) => ubiquinol (module M00117, partly present):
1. Chorismate <=> 4-Hydroxybenzoate. 4-Hydroxybenzoate + Pyruvate <=> Chorismate (R01302, EC 4.1.3.40). Catalysed by chorismate lyase: RO31_0989.
2. 4-Hydroxybenzoate + all-trans-Polyprenyl diphosphate => 4-Hydroxy-3-polyprenylbenzoate. all-trans-Polyprenyl diphosphate + 4-Hydroxybenzoate <=> 4-Hydroxy-3-polyprenylbenzoate + Diphosphate (R05000, EC 2.5.1.39). Catalysed by 4-hydroxybenzoate polyprenyltransferase: ubiA (RO31_0988).
3. 4-Hydroxy-3-polyprenylbenzoate => 2-Polyprenylphenol. Reaction R04985. No gene is listed for this step.
4. 2-Polyprenylphenol => 2-Polyprenyl-6-hydroxyphenol. 2-Polyprenylphenol + NADPH + H+ + Oxygen <=> 2-Polyprenyl-6-hydroxyphenol + NADP+ + H2O (R08768, EC 1.14.13.240). Catalysed by 2-polyprenylphenol 6-hydroxylase: RO31_1420.
5. 2-Polyprenyl-6-hydroxyphenol => 2-Polyprenyl-6-methoxyphenol. 2-Polyprenyl-6-hydroxyphenol + S-Adenosyl-L-methionine <=> 2-Polyprenyl-6-methoxyphenol + S-Adenosyl-L-homocysteine (R08769, EC 2.1.1.222). Catalysed by 2-polyprenyl-6-hydroxyphenyl methylase / 3-demethylubiquinone-9 3-methyltransferase: ubiG (RO31_1868).
6. 2-Polyprenyl-6-methoxyphenol => 2-Methoxy-6-all-trans-polyprenyl-1,4-benzoquinol. 2-Polyprenyl-6-methoxyphenol + Oxygen <=> 2-Methoxy-6-all-trans-polyprenyl-1,4-benzoquinol + H2O (R12658, EC 1.14.13.-). Catalysed by 2-octaprenyl-6-methoxyphenol hydroxylase: RO31_1421.
7. 2-Methoxy-6-all-trans-polyprenyl-1,4-benzoquinol => 5-Methoxy-2-methyl-3-(all-trans-polyprenyl)benzene-1,4-diol. S-Adenosyl-L-methionine + 2-Methoxy-6-all-trans-polyprenyl-1,4-benzoquinol <=> S-Adenosyl-L-homocysteine + 5-Methoxy-2-methyl-3-(all-trans-polyprenyl)benzene-1,4-diol (R09737, EC 2.1.1.201). Catalysed by demethylmenaquinone methyltransferase / 2-methoxy-6-polyprenyl-1,4-benzoquinol methylase: ubiE (RO31_1516).
8. 5-Methoxy-2-methyl-3-(all-trans-polyprenyl)benzene-1,4-diol => 3-Demethylubiquinol. 5-Methoxy-2-methyl-3-(all-trans-polyprenyl)benzene-1,4-diol + Reduced acceptor + Oxygen <=> 3-Demethylubiquinol + Acceptor + H2O (R12067, EC 1.14.99.60). Catalysed by 3-demethoxyubiquinol 3-hydroxylase: coq7 (RO31_0612).
9. 3-Demethylubiquinol => Ubiquinol. S-Adenosyl-L-methionine + 3-Demethylubiquinol <=> S-Adenosyl-L-homocysteine + Ubiquinol (R12657, EC 2.1.1.64). Catalysed by 2-polyprenyl-6-hydroxyphenyl methylase / 3-demethylubiquinone-9 3-methyltransferase: ubiG.

Tetrahydrofolate biosynthesis, mediated by ribA and trpF, GTP => THF (module M00840, partly present):
1. GTP => 2,5-Diamino-6-(5-phospho-D-ribosylamino)pyrimidin-4(3H)-one. Reaction R00425 (ribB), as in step 1 of module M00125.
2. 2,5-Diamino-6-(5-phospho-D-ribosylamino)pyrimidin-4(3H)-one => Dihydroneopterin phosphate. Reaction R11072. No gene is listed for this step.
3. Dihydroneopterin phosphate => 7,8-Dihydroneopterin. Reaction R04621. No gene is listed for this step.
4. 7,8-Dihydroneopterin => 6-(Hydroxymethyl)-7,8-dihydropterin. 7,8-Dihydroneopterin <=> Glycolaldehyde + 6-(Hydroxymethyl)-7,8-dihydropterin (R03504, EC 4.1.2.25). Catalysed by 7,8-dihydroneopterin aldolase/epimerase/oxygenase: RO31_1083.
5. 6-(Hydroxymethyl)-7,8-dihydropterin => 6-Hydroxymethyl-7,8-dihydropterin diphosphate. ATP + 6-(Hydroxymethyl)-7,8-dihydropterin <=> AMP + 6-Hydroxymethyl-7,8-dihydropterin diphosphate (R03503, EC 2.7.6.3). Catalysed by 2-amino-4-hydroxy-6-hydroxymethyldihydropteridine diphosphokinase / dihydropteroate synthase: folK (RO31_1082).
6. From the product of step 4: 6-(Hydroxymethyl)-7,8-dihydropterin => Dihydropteroate. 6-(Hydroxymethyl)-7,8-dihydropterin + 4-Aminobenzoate <=> Dihydropteroate + H2O (R03066, EC 2.5.1.15). Catalysed by 2-amino-4-hydroxy-6-hydroxymethyldihydropteridine diphosphokinase / dihydropteroate synthase: folK.
7. From the product of step 5: 6-Hydroxymethyl-7,8-dihydropterin diphosphate => Dihydropteroate. 6-Hydroxymethyl-7,8-dihydropterin diphosphate + 4-Aminobenzoate <=> Diphosphate + Dihydropteroate (R03067, EC 2.5.1.15). Catalysed by 2-amino-4-hydroxy-6-hydroxymethyldihydropteridine diphosphokinase / dihydropteroate synthase: folK.
8. Dihydropteroate => Dihydrofolate. ATP + Dihydropteroate + L-Glutamate <=> ADP + Orthophosphate + Dihydrofolate (R02237, EC 6.3.2.12, 6.3.2.17). Catalysed by dihydrofolate synthase / folylpolyglutamate synthase: folC (RO31_0403).
9. Dihydrofolate <=> Tetrahydrofolate. Tetrahydrofolate + NAD+ <=> Dihydrofolate + NADH + H+ (R00936, EC 1.5.1.3). Catalysed by dihydrofolate reductase: dfrA (RO31_0352). Alternatively: Tetrahydrofolate + NADP+ <=> Dihydrofolate + NADPH + H+ (R00939, EC 1.5.1.3). Catalysed by dihydrofolate reductase: dfrA.

De novo pyrimidine biosynthesis, glutamine (+ PRPP) => UMP (module M00051, partly present):
1. L-Glutamine => Carbamoyl phosphate. 2 ATP + L-Glutamine + HCO3- + H2O <=> 2 ADP + Orthophosphate + L-Glutamate + Carbamoyl phosphate (R00575, EC 6.3.5.5). Catalysed by carbamoyl-phosphate synthase large subunit: carB (RO31_1962); carbamoyl-phosphate synthase small subunit: carA (RO31_1961).
2. Carbamoyl phosphate => N-Carbamoyl-L-aspartate. Carbamoyl phosphate + L-Aspartate <=> Orthophosphate + N-Carbamoyl-L-aspartate (R01397, EC 2.1.3.2). Catalysed by aspartate carbamoyltransferase catalytic subunit: pyrB (RO31_1963).
3. N-Carbamoyl-L-aspartate => (S)-Dihydroorotate. (S)-Dihydroorotate + H2O <=> N-Carbamoyl-L-aspartate (R01993, EC 3.5.2.3). Catalysed by dihydroorotase: RO31_1957.
4. (S)-Dihydroorotate => Orotate. (S)-Dihydroorotate + Quinone <=> Orotate + Hydroquinone (R01868, EC 1.3.5.2). Catalysed by dihydroorotate dehydrogenase: RO31_1942.
5. Orotate + 5-Phospho-alpha-D-ribose 1-diphosphate => Orotidine 5'-phosphate. Orotidine 5'-phosphate + Diphosphate <=> Orotate + 5-Phospho-alpha-D-ribose 1-diphosphate (R01870, EC 2.4.2.10). Catalysed by orotate phosphoribosyltransferase: pyrE (RO31_0492).
6. Orotidine 5'-phosphate => UMP. Orotidine 5'-phosphate <=> UMP + CO2 (R00965, EC 4.1.1.23). Catalysed by orotidine-5'-phosphate decarboxylase: pyrF (RO31_1943).

NAD biosynthesis, aspartate => quinolinate => NAD (module M00115, partly present):
1. L-Aspartate => Iminoaspartate. L-Aspartate + Oxygen <=> Iminoaspartate + Hydrogen peroxide (R00481, EC 1.4.3.16). Catalysed by L-aspartate oxidase: nadB (RO31_1724).
2. Iminoaspartate => Quinolinate. Quinolinate + 2 H2O + Orthophosphate <=> Iminoaspartate + Glycerone phosphate (R04292, EC 2.5.1.72). Catalysed by quinolinate synthase: nadA (RO31_1726).
3. Quinolinate => Nicotinate D-ribonucleotide. Nicotinate D-ribonucleotide + Diphosphate + CO2 <=> Quinolinate + 5-Phospho-alpha-D-ribose 1-diphosphate (R03348, EC 2.4.2.19). Catalysed by nicotinate-nucleotide pyrophosphorylase (carboxylating): nadC (RO31_1725).
4. Nicotinate D-ribonucleotide => Deamino-NAD+. Reaction R03005. No gene is listed for this step.
5. Deamino-NAD+ => NAD+. ATP + Deamino-NAD+ + Ammonia <=> AMP + Diphosphate + NAD+ (R00189, EC 6.3.1.5). Catalysed by NAD+ synthase: RO31_1464.

Pantothenate biosynthesis, valine/L-aspartate => pantothenate (module M00119, partly present):
1. L-Valine <=> 3-Methyl-2-oxobutanoic acid. L-Valine + 2-Oxoglutarate <=> 3-Methyl-2-oxobutanoic acid + L-Glutamate (R01214, EC 2.6.1.42). Catalysed by branched-chain amino acid aminotransferase: ilvE (RO31_0287).
2. 3-Methyl-2-oxobutanoic acid => 2-Dehydropantoate. 5,10-Methylenetetrahydrofolate + 3-Methyl-2-oxobutanoic acid + H2O <=> Tetrahydrofolate + 2-Dehydropantoate (R01226, EC 2.1.2.11). Catalysed by 3-methyl-2-oxobutanoate hydroxymethyltransferase: panB (RO31_1625).
3. 2-Dehydropantoate => (R)-Pantoate. Reaction R02472. No gene is listed for this step.
4. New starting compound: L-Aspartate => beta-Alanine. L-Aspartate <=> beta-Alanine + CO2 (R00489, EC 4.1.1.11). Catalysed by aspartate 1-decarboxylase: panD (RO31_1627).
5. (R)-Pantoate + beta-Alanine => Pantothenate. ATP + (R)-Pantoate + beta-Alanine <=> AMP + Diphosphate + Pantothenate (R02473, EC 6.3.2.1). Catalysed by pantoate--beta-alanine ligase: panC (RO31_1626).

C1-unit interconversion, prokaryotes (module M00140, partly present):
1. Tetrahydrofolate => 5,10-Methylenetetrahydrofolate. 5,10-Methylenetetrahydrofolate + Glycine + H2O <=> Tetrahydrofolate + L-Serine (R00945, EC 2.1.2.1). Catalysed by glycine hydroxymethyltransferase: glyA (RO31_1447).
2. 5,10-Methylenetetrahydrofolate <=> 5,10-Methenyltetrahydrofolate. 5,10-Methylenetetrahydrofolate + NADP+ <=> 5,10-Methenyltetrahydrofolate + NADPH (R01220, EC 1.5.1.5). Catalysed by methylenetetrahydrofolate dehydrogenase (NADP+) / methenyltetrahydrofolate cyclohydrolase: folD (RO31_1028).
3. 5,10-Methenyltetrahydrofolate <=> 10-Formyltetrahydrofolate. 5,10-Methenyltetrahydrofolate + H2O <=> 10-Formyltetrahydrofolate + H+ (R01655, EC 3.5.4.9). Catalysed by methylenetetrahydrofolate dehydrogenase (NADP+) / methenyltetrahydrofolate cyclohydrolase: folD.
4. 10-Formyltetrahydrofolate => Tetrahydrofolate. Reaction R00943. No gene is listed for this step.

Further reactions:
* Demethylmenaquinol => Menaquinol. Demethylmenaquinol + S-Adenosyl-L-methionine <=> Menaquinol + S-Adenosyl-L-homocysteine (R09736, EC 2.1.1.163). Catalysed by demethylmenaquinone methyltransferase / 2-methoxy-6-polyprenyl-1,4-benzoquinol methylase: ubiE.
* Coproporphyrin III => Fe-coproporphyrin III. Fe-coproporphyrin III + 2 H+ <=> Coproporphyrin III + Fe2+ (R11329, EC 4.99.1.9). Catalysed by protoporphyrin/coproporphyrin ferrochelatase: hemH.
* D-Fructose 6-phosphate => D-Mannose 6-phosphate. D-Mannose 6-phosphate <=> D-Fructose 6-phosphate (R00772, EC 5.3.1.8). Catalysed by mannose-6-phosphate isomerase: RO31_1016.
* D-Glucose 1-phosphate => UDP-glucose. UTP + D-Glucose 1-phosphate <=> Diphosphate + UDP-glucose (R00289, EC 2.7.7.9). Catalysed by UTP--glucose-1-phosphate uridylyltransferase: galU (RO31_0868).
* 2-Oxo-3-hydroxy-4-phosphobutanoate <=> O-Phospho-4-hydroxy-L-threonine. O-Phospho-4-hydroxy-L-threonine + 2-Oxoglutarate <=> 2-Oxo-3-hydroxy-4-phosphobutanoate + L-Glutamate (R05085, EC 2.6.1.52). Catalysed by phosphoserine aminotransferase: RO31_0637.
* Thiamine => Thiamin diphosphate. ATP + Thiamine <=> AMP + Thiamin diphosphate (R00619, EC 2.7.6.2). Catalysed by thiamine pyrophosphokinase: RO31_1538.
* 6-Amino-6-deoxyfutalosine => Dehypoxanthine futalosine. 6-Amino-6-deoxyfutalosine + H2O <=> Dehypoxanthine futalosine + Adenine (R10668, EC 3.2.2.30). Catalysed by adenosylhomocysteine/aminodeoxyfutalosine nucleosidase: mtnN (RO31_0445).
* 8-Amino-7-(carboxyamino)nonanoate => Dethiobiotin. 8-Amino-7-(carboxyamino)nonanoate + ATP <=> Dethiobiotin + ADP + Orthophosphate (R12934, EC 6.3.3.3). Catalysed by dethiobiotin synthetase: bioD.
* D-Ribose 5-phosphate + D-Glyceraldehyde 3-phosphate + L-Glutamine => Pyridoxal phosphate. D-Ribose 5-phosphate + D-Glyceraldehyde 3-phosphate + L-Glutamine <=> Pyridoxal phosphate + L-Glutamate + 3 H2O + Orthophosphate (R10089, EC 4.3.3.6). Catalysed by pyridoxal 5'-phosphate synthase pdxS subunit: RO31_0580; pyridoxal 5'-phosphate synthase pdxT subunit: pdxT (RO31_0581).
* Chorismate => 4-Amino-4-deoxychorismate. Chorismate + L-Glutamine <=> 4-Amino-4-deoxychorismate + L-Glutamate (R01716, EC 2.6.1.85). Catalysed by para-aminobenzoate synthetase / 4-amino-4-deoxychorismate lyase: pabB (RO31_1085).
* 4-Amino-4-deoxychorismate => 4-Aminobenzoate. 4-Amino-4-deoxychorismate <=> 4-Aminobenzoate + Pyruvate (R05553, EC 4.1.3.38). Catalysed by para-aminobenzoate synthetase / 4-amino-4-deoxychorismate lyase: pabB.
* Phylloquinone => Phylloquinol. Phylloquinone + NADH + H+ <=> Phylloquinol + NAD+ (R03816, EC 1.6.5.2). Catalysed by NAD(P)H dehydrogenase (quinone): RO31_0244.
* Heme => Heme O. Heme + H2O + trans,trans-Farnesyl diphosphate <=> Heme O + Diphosphate (R07411, EC 2.5.1.141). Catalysed by heme o synthase: cyoE (RO31_0323).
* GTP => 7,8-Dihydroneopterin 3'-triphosphate. GTP + H2O <=> 7,8-Dihydroneopterin 3'-triphosphate + Formate (R00424, EC 3.5.4.16). Catalysed by GTP cyclohydrolase IA: folE (RO31_1094).
* Menaquinone => Menaquinol. Menaquinone + H+ + NADH <=> Menaquinol + NAD+ (R02964, EC 1.6.5.2). Catalysed by NAD(P)H dehydrogenase (quinone): RO31_0244.
* NAD+ => NADP+. ATP + NAD+ <=> ADP + NADP+ (R00104, EC 2.7.1.23). Catalysed by NAD+ kinase: RO31_1680.
* Dihydrofolate <=> Folate. Dihydrofolate + NAD+ <=> Folate + NADH + H+ (R02235, EC 1.5.1.3). Catalysed by dihydrofolate reductase: dfrA.
* Folate => Tetrahydrofolate. Tetrahydrofolate + 2 NAD+ <=> Folate + 2 NADH + 2 H+ (R00937, EC 1.5.1.3). Catalysed by dihydrofolate reductase: dfrA.
* Tetrahydrofolate <=> THF-L-glutamate. ATP + Tetrahydrofolate + L-Glutamate <=> ADP + Orthophosphate + THF-L-glutamate (R00942, EC 6.3.2.17). Catalysed by dihydrofolate synthase / folylpolyglutamate synthase: folC.
* Folate => Tetrahydrofolate. Tetrahydrofolate + 2 NADP+ <=> Folate + 2 NADPH + 2 H+ (R00940, EC 1.5.1.3). Catalysed by dihydrofolate reductase: dfrA.
* Dihydrofolate <=> Folate. Dihydrofolate + NADP+ <=> Folate + NADPH + H+ (R02236, EC 1.5.1.3). Catalysed by dihydrofolate reductase: dfrA.
* Enzyme N6-(dihydrolipoyl)lysine <=> Enzyme N6-(lipoyl)lysine. Enzyme N6-(dihydrolipoyl)lysine + NAD+ <=> Enzyme N6-(lipoyl)lysine + NADH + H+ (R07618, EC 1.8.1.4). Catalysed by dihydrolipoyl dehydrogenase: lpdA (RO31_1741).
* Pyridoxal <=> Pyridoxal phosphate. ATP + Pyridoxal <=> ADP + Pyridoxal phosphate (R00174, EC 2.7.1.35). Catalysed by pyridoxine kinase: RO31_0326.
* L-Methionine => S-Adenosyl-L-methionine. Orthophosphate + Diphosphate + S-Adenosyl-L-methionine <=> ATP + L-Methionine + H2O (R00177, EC 2.5.1.6). Catalysed by S-adenosylmethionine synthetase: metK (RO31_0172).
* Pyridoxine <=> Pyridoxine phosphate. ATP + Pyridoxine <=> ADP + Pyridoxine phosphate (R01909, EC 2.7.1.35). Catalysed by pyridoxine kinase: RO31_0326.
* L-Cysteine => [Enzyme]-S-sulfanylcysteine. [Enzyme]-cysteine + L-Cysteine <=> [Enzyme]-S-sulfanylcysteine + L-Alanine (R07460, EC 2.8.1.7). Catalysed by cysteine desulfurase: RO31_1429.
* Octanoic acid => [Lipoyl-carrier protein E2]-N6-octanoyl-L-lysine. ATP + Octanoic acid + Lipoyl-carrier protein E2 <=> [Lipoyl-carrier protein E2]-N6-octanoyl-L-lysine + AMP + Diphosphate (R12429, EC 6.3.1.20). Catalysed by lipoate---protein ligase: RO31_0785.
* 7,8-Dihydrobiopterin => Tetrahydrobiopterin. Tetrahydrobiopterin + NADP+ <=> 7,8-Dihydrobiopterin + NADPH + H+ (R11765, EC 1.5.1.3). Catalysed by dihydrofolate reductase: dfrA.
* THF-polyglutamate <=> THF-polyglutamate. ATP + THF-polyglutamate(n) + L-Glutamate <=> ADP + Orthophosphate + THF-polyglutamate(n+1) (R04241, EC 6.3.2.17). Catalysed by dihydrofolate synthase / folylpolyglutamate synthase: folC.

Modules complete in this genome:
* Adenine ribonucleotide biosynthesis, IMP => ADP,ATP (M00049)
* Pyrimidine ribonucleotide biosynthesis, UMP => UDP/UTP,CDP/CTP (M00052)
* Glutathione biosynthesis, glutamate => glutathione (M00118)
* Coenzyme A biosynthesis, pantothenate => CoA (M00120)
* Biotin biosynthesis, pimeloyl-ACP/CoA => biotin (M00123)
* Pimeloyl-ACP biosynthesis, BioC-BioH pathway, malonyl-ACP => pimeloyl-ACP (M00572)
* Lipoic acid biosynthesis, plants and bacteria, octanoyl-ACP => dihydrolipoyl-E2/H (M00881)
* Pyridoxal phosphate biosynthesis, R5P + glyceraldehyde-3P + glutamine => pyridoxal-P (M00916)
